Cardiolipin Biosynthesis CL(8:0/14:0/18:0/i-19:0) (SMP0674311)

Organism: Rattus norvegicus
Category: Metabolite Pathway / Metabolic
Propagated by homology from SMP0230239

Summary
Cardiolipin (CL) is an important component of the inner mitochondrial membrane where it constitutes about 20% of the total lipid composition. It is essential for the optimal function of numerous enzymes that are involved in mitochondrial energy metabolism (Wikipedia). Cardiolipin biosynthesis occurs mainly in the mitochondria, but there also exists an alternative synthesis route for CDP-diacylglycerol that takes place in the endoplasmic reticulum. This second route may supplement this pathway. All membrane-localized enzymes are coloured dark green in the image. First, dihydroxyacetone phosphate (or glycerone phosphate) from glycolysis is used by the cytosolic enzyme glycerol-3-phosphate dehydrogenase [NAD(+)] to synthesize sn-glycerol 3-phosphate. Second, the mitochondrial outer membrane enzyme glycerol-3-phosphate acyltransferase esterifies an acyl-group to the sn-1 position of sn-glycerol 3-phosphate to form 1-acyl-sn-glycerol 3-phosphate (lysophosphatidic acid or LPA). Third, the enzyme 1-acyl-sn-glycerol-3-phosphate acyltransferase converts LPA into phosphatidic acid (PA or 1,2-diacyl-sn-glycerol 3-phosphate) by esterifying an acyl-group to the sn-2 position of the glycerol backbone. PA is then transferred to the inner mitochondrial membrane to continue cardiolipin synthesis. Fourth, magnesium-dependent phosphatidate cytidylyltransferase catalyzes the conversion of PA into CDP-diacylglycerol. Fifth, CDP-diacylglycerol--glycerol-3-phosphate 3-phosphatidyltransferase synthesizes phosphatidylglycerophosphate (PGP). Sixth, phosphatidylglycerophosphatase and protein-tyrosine phosphatase dephosphorylates PGP to form phosphatidylglycerol (PG). Last, cardiolipin synthase catalyzes the synthesis of cardiolipin by transferring a phosphatidyl group from a second CDP-diacylglycerol to PG. It requires a divalent metal cation cofactor.

References
PMID 15057822, PMID 22673903, PMID 15489334, PMID 15632090